Path2Models BMID000000141381: Nitrogen metabolism
Organism: Archaeoglobus veneficus (strain DSM 11195 / SNP6)
13 reactions and 21 genes.
The model assigns no subsystems; reactions are grouped by the KEGG pathway of their KEGG reaction, so a group may be only a fragment of its pathway. Arrows are two-way because the pipeline did not curate directions.

- H(+) + L-glutamine zwitterion + ADP + phosphate ⇌ NH4(+) + ATP + L-glutamate in the intracellular. L-Glutamate:ammonia ligase (ADP-forming) (EC 6.3.1.2), encoded by glnA or MetaCyc_GHD5_1722_MONOMER.
- H(+) + 2-oxoglutarate + L-glutamine zwitterion + NADPH ⇌ NADP(+) + 2 L-glutamate in the intracellular. L-Glutamate:NADP+ oxidoreductase (transaminating) (EC 1.4.1.13), encoded by gltA or ARCVE_RS01415 or ARCVE_RS05320 or ARCVE_RS01550 or asnB or MetaCyc_GHD5_814_MONOMER or MetaCyc_GHD5_1328_MONOMER.
- H(+) + NADH(2-) + 2-oxoglutarate + L-glutamine zwitterion ⇌ NAD(+) + 2 L-glutamate in the intracellular. L-glutamate:NAD+ oxidoreductase (transaminating) (EC 1.4.1.14), encoded by gltA or ARCVE_RS01415 or ARCVE_RS05320 or ARCVE_RS01550 or asnB.
- H2O + NAD(+) + L-glutamate ⇌ H(+) + NADH(2-) + NH4(+) + 2-oxoglutarate in the intracellular. L-glutamate:NAD+ oxidoreductase (deaminating) (EC 1.4.1.2, 1.4.1.3, 1.4.1.4), encoded by ARCVE_RS01415 or gltA or ARCVE_RS05320.
- H2O + NADP(+) + L-glutamate ⇌ H(+) + NH4(+) + 2-oxoglutarate + NADPH in the intracellular. L-Glutamate:NADP+ oxidoreductase (deaminating) (EC 1.4.1.13, 1.4.1.2, 1.4.1.3, 1.4.1.4), encoded by ARCVE_RS01415 or gltA or ARCVE_RS05320 or MetaCyc_GHD5_814_MONOMER or MetaCyc_GHD5_1328_MONOMER.
- 3 H(+) + carbamoyl phosphate(2-) + 2 ADP + phosphate ⇌ CO(2) + NH4(+) + H2O + 2 ATP in the intracellular. Carbon-dioxide:ammonia ligase (ADP-forming,carbamate-phosphorylating) (EC 6.3.4.16), encoded by MetaCyc_GHD5_1574_MONOMER.
- H(+) + bicarbonate ⇌ CO(2) + H2O in the intracellular. carbonate hydro-lyase (carbon-dioxide-forming) (EC 1.6.5.4, 4.2.1.1), encoded by MetaCyc_GHD5_1441_MONOMER.
- 5 H(+) + nitrite + 3 NADPH ⇌ NH4(+) + 2 H2O + 3 NADP(+) in the intracellular. Nitrite reductase (NAD(P)H) (EC 1.7.1.4), encoded by MetaCyc_GHD5_69_MONOMER or MetaCyc_GHD5_656_MONOMER.
- H(+) + nitrate + NADPH ⇌ nitrite + H2O + NADP(+) in the intracellular. nitrite:NADP+ oxidoreductase (EC 1.7.1.1, 1.7.1.2, 1.7.1.3), encoded by MetaCyc_GHD5_1727_MONOMER or MetaCyc_GHD5_1733_MONOMER or MetaCyc_GHD5_1734_MONOMER.
- H(+) + NADH(2-) + nitrate ⇌ nitrite + H2O + NAD(+) in the intracellular. nitrite:NAD+ oxidoreductase (EC 1.17.3.2, 1.7.1.1, 1.7.1.2), encoded by MetaCyc_GHD5_1727_MONOMER or MetaCyc_GHD5_1733_MONOMER or MetaCyc_GHD5_1734_MONOMER.
- nitrite + H2O + an oxidized electron acceptor ⇌ nitrate + AH2 in the intracellular. nitrite:acceptor oxidoreductase (EC 1.7.99.4), encoded by MetaCyc_GHD5_1727_MONOMER or MetaCyc_GHD5_1733_MONOMER or MetaCyc_GHD5_1734_MONOMER or MetaCyc_GHD5_732_MONOMER.
- nitrite + 2 oxidized ferredoxin + H2O ⇌ 2 reduced ferredoxin + nitrate in the intracellular. nitrite:ferredoxin oxidoreductase (EC 1.7.7.2), encoded by MetaCyc_GHD5_1727_MONOMER or MetaCyc_GHD5_1733_MONOMER or MetaCyc_GHD5_1734_MONOMER.
- 2 H2O + a nitrile ⇌ NH4(+) + fatty acid anion in the intracellular. Nitrile aminohydrolase (EC 3.5.5.1, 3.5.5.2, 3.5.5.5, 3.5.5.7), encoded by MetaCyc_GHD5_1034_MONOMER or MetaCyc_GHD5_1048_MONOMER or MetaCyc_GHD5_1469_MONOMER or MetaCyc_GHD5_1688_MONOMER.

Genes: gltA, ARCVE_RS01415, ARCVE_RS05320, ARCVE_RS01550, asnB, MetaCyc_GHD5_814_MONOMER, MetaCyc_GHD5_1328_MONOMER, glnA, MetaCyc_GHD5_1722_MONOMER, MetaCyc_GHD5_1574_MONOMER, MetaCyc_GHD5_1441_MONOMER, MetaCyc_GHD5_1727_MONOMER, MetaCyc_GHD5_1733_MONOMER, MetaCyc_GHD5_1734_MONOMER, MetaCyc_GHD5_732_MONOMER, MetaCyc_GHD5_69_MONOMER, MetaCyc_GHD5_656_MONOMER, MetaCyc_GHD5_1034_MONOMER, MetaCyc_GHD5_1048_MONOMER, MetaCyc_GHD5_1469_MONOMER, MetaCyc_GHD5_1688_MONOMER